# Cardiolipin Biosynthesis CL(13:0/i-13:0/i-19:0/24:0) (SMP0271747, PW273542)

Organism: Mus musculus
Category: Metabolite Pathway / Metabolic
Propagated by homology from PW199042

## Description
Cardiolipin (CL) is an important component of the inner mitochondrial membrane where it constitutes about 20% of the total lipid composition. It is essential for the optimal function of numerous enzymes that are involved in mitochondrial energy metabolism (Wikipedia). Cardiolipin biosynthesis occurs mainly in the mitochondria, but there also exists an alternative synthesis route for CDP-diacylglycerol that takes place in the endoplasmic reticulum. This second route may supplement this pathway. All membrane-localized enzymes are coloured dark green in the image. First, dihydroxyacetone phosphate (or glycerone phosphate) from glycolysis is used by the cytosolic enzyme glycerol-3-phosphate dehydrogenase [NAD(+)] to synthesize sn-glycerol 3-phosphate. Second, the mitochondrial outer membrane enzyme glycerol-3-phosphate acyltransferase esterifies an acyl-group to the sn-1 position of sn-glycerol 3-phosphate to form 1-acyl-sn-glycerol 3-phosphate (lysophosphatidic acid or LPA). Third, the enzyme 1-acyl-sn-glycerol-3-phosphate acyltransferase converts LPA into phosphatidic acid (PA or 1,2-diacyl-sn-glycerol 3-phosphate) by esterifying an acyl-group to the sn-2 position of the glycerol backbone. PA is then transferred to the inner mitochondrial membrane to continue cardiolipin synthesis. Fourth, magnesium-dependent phosphatidate cytidylyltransferase catalyzes the conversion of PA into CDP-diacylglycerol. Fifth, CDP-diacylglycerol--glycerol-3-phosphate 3-phosphatidyltransferase synthesizes phosphatidylglycerophosphate (PGP). Sixth, phosphatidylglycerophosphatase and protein-tyrosine phosphatase dephosphorylates PGP to form phosphatidylglycerol (PG). Last, cardiolipin synthase catalyzes the synthesis of cardiolipin by transferring a phosphatidyl group from a second CDP-diacylglycerol to PG. It requires a divalent metal cation cofactor.

## References
PMID 3027100, PMID 3755721, PMID 3015943, PMID 1721057, PMID 16682971, PMID 16141072